KBase model GCF_001483845.1: Exchange and demand reactions
Organism: Campylobacter coli
65 reactions.

Boundary reactions, extracellular space, leaves the system: Arsenate; Gly-Gln; CO2; Succinate; Fumarate; Gly-Tyr; Gly-Phe; Galactose; L-Serine; ala-L-asp-L; Gly-Leu; Gly-Cys; Thiamin; ala-L-glu-L; L-Aspartate; D-Methionine; Ferrichrome; L-Isoleucine; Hg2+; gly-glu-L; met-L-ala-L; L-Lactate; 2-Oxoglutarate; L-methionine R-oxide; L-Asparagine; Ala-His; Gly-Met; L-Leucine; Cys-Gly; ala-L-Thr-L; L-Malate; Ala-Gln; L-Valine; Cd2+; Arsenite; gly-pro-L; L-alanylglycine; Ala-Leu; gly-asn-L; L-Methionine S-oxide; L-Glutamate; gly-asp-L; PPi; Pb; L-Methionine; L-Proline.
Boundary reactions, extracellular space, both ways: Co2+; Zn2+; Mg; Mn2+; Cl-; fe3; D-Glucose; NH3; Na+; Phosphate; Ca2+; K+; O2; H+; H2O; Cu2+; Sulfate.
Boundary reactions, cytosol, leaves the system: S-Adenosyl-4-methylthio-2-oxobutanoate; Biomass.